Nitrogen metabolism in Klebsiella pneumoniae subsp pneumoniae KPNIH4
Subsystem of AGORA2 Klebsiella pneumoniae subsp pneumoniae KPNIH4, a genome-scale metabolic model of Klebsiella pneumoniae subsp pneumoniae KPNIH4, version 2.01. It holds 5 reactions and 4 genes.
Reactions are grouped by the subsystem they have in other AGORA2 strains.

reaction | equation | compartment | EC | gene rule | PMID
HAMNOR: NADH:hydroxylamine oxidoreductase | Water + Nicotinamide adenine dinucleotide + Ammonium <-> 2 proton + Hydroxylamine + Nicotinamide adenine dinucleotide - reduced | cytoplasm | - | KPNIH4_RS16160 or WP_002896412.1 | -
NODOx: nitric oxide dioxygenase | Nicotinamide adenine dinucleotide - reduced + 2 Nitric oxide + 2 O2 -> proton + Nicotinamide adenine dinucleotide + 2 Nitrate | cytoplasm | 1.14.12.17 | 1087443.3.3636_88.peg | -
NTRARx: nitrate reductase NADH | proton + Nicotinamide adenine dinucleotide - reduced + Nitrate -> Water + Nicotinamide adenine dinucleotide + Nitrite | cytoplasm | 1.7.1.1 | 1087443.3.4407_34.peg | -
NTRARy: nitrate reductase NADPH | proton + Nicotinamide adenine dinucleotide phosphate - reduced + Nitrate -> Water + Nicotinamide adenine dinucleotide phosphate + Nitrite | cytoplasm | 1.7.1.3 | 1087443.3.4407_34.peg | -
NODOy: nitric oxide dioxygenase | Nicotinamide adenine dinucleotide phosphate - reduced + 2 Nitric oxide + 2 O2 -> proton + Nicotinamide adenine dinucleotide phosphate + 2 Nitrate | cytoplasm | 1.14.12.17 | 1087443.3.3636_88.peg | -

Genes: KPNIH4_RS16160, WP_002896412.1, 1087443.3.3636_88.peg, 1087443.3.4407_34.peg